Other glycan degradation - Sinorhizobium sp. RAC02
KEGG pathway six00511
Organism: Sinorhizobium sp. RAC02 (Prokaryotes > Bacteria > Alphaproteobacteria > Sinorhizobium)
The steps and any description are KEGG's general ones. This genome's genes are matched to them by orthology.
Class: Metabolism > Glycan biosynthesis and metabolism

## Genes
BSY16_4878: glycosyl hydrolase family 20, catalytic domain protein [K12373; EC 3.2.1.52]
BSY16_3064: putative beta-mannosidase protein [K01192; EC 3.2.1.25]
BSY16_825: glycosyl hydrolases family 2, sugar binding domain protein [K01192; EC 3.2.1.25]
